Cardiolipin Biosynthesis CL(a-13:0/i-17:0/i-14:0/18:2(9Z,11Z)) (SMP0047012, PW047918)

Organism: Homo sapiens
Category: Disease

Summary:
Cardiolipin (CL) is an important component of the inner mitochondrial membrane where it constitutes about 20% of the total lipid composition. It is essential for the optimal function of numerous enzymes that are involved in mitochondrial energy metabolism. (Wikipedia) Cardiolipin biosynthesis occurs mainly in the mitochondria, but there also exists an alternative synthesis route for CDP-diacylglycerol that takes place in the endoplasmic reticulum. This second route may supplement this pathway. All membrane-localized enzymes are coloured dark green in the image. First, dihydroxyacetone phosphate (or glycerone phosphate) from glycolysis is used by the cytosolic enzyme glycerol-3-phosphate dehydrogenase [NAD(+)] to synthesize sn-glycerol 3-phosphate. Second, the mitochondrial outer membrane enzyme glycerol-3-phosphate acyltransferase esterifies an acyl-group to the sn-1 position of sn-glycerol 3-phosphate to form 1-acyl-sn-glycerol 3-phosphate (lysophosphatidic acid or LPA). Third, the enzyme 1-acyl-sn-glycerol-3-phosphate acyltransferase converts LPA into phosphatidic acid (PA or 1,2-diacyl-sn-glycerol 3-phosphate) by esterifying an acyl-group to the sn-2 position of the glycerol backbone. PA is then transferred to the inner mitochondrial membrane to continue cardiolipin synthesis. Fourth, magnesium-dependent phosphatidate cytidylyltransferase catalyzes the conversion of PA into CDP-diacylglycerol. Fifth, CDP-diacylglycerol--glycerol-3-phosphate 3-phosphatidyltransferase synthesizes phosphatidylglycerophosphate (PGP). Sixth, phosphatidylglycerophosphatase and protein-tyrosine phosphatase dephosphorylates PGP to form phosphatidylglycerol (PG). Last, cardiolipin synthase catalyzes the synthesis of cardiolipin by transferring a phosphatidyl group from a second CDP-diacylglycerol to PG. It requires a divalent metal cation cofactor. Newly synthesized cardiolipins undergo remodeling, a process carried out by the enzyme tafazzin. A mutated tafazzin gene disrupts this post-synthetic remodeling and causes Barth syndrome (BTHS), an X-linked human disease (PMID: 16973164). BTHS patients seem to lack acyl specificity and consequently, many potential cardiolipin species can exist (PMID: 16226238).

Steps:
1. NADH + Dihydroxyacetone phosphate + Hydrogen Ion => NAD + Glycerol 3-phosphate; catalyst: Glycerol-3-phosphate dehydrogenase [NAD(+)], cytoplasmic (GPD1)
2. Anteisotridecanoyl-CoA + Glycerol 3-phosphate => Coenzyme A + LPA(a-13:0/0:0); catalyst: Glycerol-3-phosphate acyltransferase 1, mitochondrial (GPAM)
3. Isoheptadecanoyl-CoA + LPA(a-13:0/0:0) => Coenzyme A + PA(a-13:0/i-17:0); catalyst: 1-acyl-sn-glycerol-3-phosphate acyltransferase epsilon (AGPAT5)
4. Cytidine triphosphate + PA(a-13:0/i-17:0) => CDP-DG(a-13:0/i-17:0) + Pyrophosphate; catalyst: Phosphatidate cytidylyltransferase 2 (CDS2); EC 2.7.7.41
5. CDP-DG(a-13:0/i-17:0) + Glycerol 3-phosphate => Cytidine monophosphate + PGP(a-13:0/i-17:0); catalyst: CDP-diacylglycerol--glycerol-3-phosphate 3-phosphatidyltransferase, mitochondrial (PGS1); EC 2.7.8.5
6. Water + PGP(a-13:0/i-17:0) => Phosphate + PG(a-13:0/i-17:0); catalyst: Phosphatidylglycerophosphatase and protein-tyrosine phosphatase 1 (PTPMT1)
7. CDP-DG(i-14:0/18:2(9Z,11Z)) + PG(a-13:0/i-17:0) => Cytidine monophosphate + CL(a-13:0/i-17:0/i-14:0/18:2(9Z,11Z)); catalyst: Cardiolipin synthase (CRLS1)

Linked pathways:
Glycolysis via Dihydroxyacetone phosphate

Proteins:
Phosphatidate cytidylyltransferase 2 (CDS2, O95674); Cardiolipin synthase (CRLS1, Q9UJA2); CDP-diacylglycerol--glycerol-3-phosphate 3-phosphatidyltransferase, mitochondrial (PGS1, Q32NB8); Glycerol-3-phosphate acyltransferase 1, mitochondrial (GPAM, Q9HCL2); Glycerol-3-phosphate dehydrogenase [NAD(+)], cytoplasmic (GPD1, P21695); Phosphatidylglycerophosphatase and protein-tyrosine phosphatase 1 (PTPMT1, Q8WUK0); 1-acyl-sn-glycerol-3-phosphate acyltransferase epsilon (AGPAT5, Q9NUQ2)

Metabolites:
Anteisotridecanoyl-CoA; CDP-DG(a-13:0/i-17:0); CDP-DG(i-14:0/18:2(9Z,11Z)); CL(a-13:0/i-17:0/i-14:0/18:2(9Z,11Z)); Coenzyme A; Cytidine monophosphate; Cytidine triphosphate; Dihydroxyacetone phosphate; Glycerol 3-phosphate; Hydrogen Ion; Isoheptadecanoyl-CoA; LPA(a-13:0/0:0); NAD; NADH; PA(a-13:0/i-17:0); PG(a-13:0/i-17:0); PGP(a-13:0/i-17:0); Phosphate; Pyrophosphate; Water

References:
PMID 16678169, PMID 21173190, PMID 22409430, PMID 18238778, PMID 16460752, PMID 24549054, PMID 7772607, PMID 14702039, PMID 17974005